A KEGG organism pathway
Organism: Marinobacter sp. RI1 (Prokaryotes > Bacteria > other Gammaproteobacteria > Marinobacter)
The steps and any description are KEGG's general ones. This genome's genes are matched to them by orthology.
Only part of this genome's gene assignments is listed here.

Reaction sequence 1 (genes listed for only part of it):
1) D-Ribulose 5-phosphate <=> D-Arabinose 5-phosphate. D-Arabinose 5-phosphate <=> D-Ribulose 5-phosphate (R01530, EC 5.3.1.13). Catalysed by arabinose-5-phosphate isomerase: kdsD (MspRI1_16390).
2) D-Arabinose 5-phosphate => 3-Deoxy-D-manno-octulosonate 8-phosphate. 3-Deoxy-D-manno-octulosonate 8-phosphate + Orthophosphate <=> Phosphoenolpyruvate + D-Arabinose 5-phosphate + H2O (R03254, EC 2.5.1.55). Catalysed by 2-dehydro-3-deoxyphosphooctonate aldolase (KDO 8-P synthase): kdsA (MspRI1_19000).
3) 3-Deoxy-D-manno-octulosonate 8-phosphate => 3-Deoxy-D-manno-octulosonate. Reaction R03350.
4) 3-Deoxy-D-manno-octulosonate => CMP-3-deoxy-D-manno-octulosonate. CTP + 3-Deoxy-D-manno-octulosonate <=> Diphosphate + CMP-3-deoxy-D-manno-octulosonate (R03351, EC 2.7.7.38). Catalysed by 3-deoxy-manno-octulosonate cytidylyltransferase (CMP-KDO synthetase): kdsB (MspRI1_25190).

Reaction sequence 2 (genes listed for only part of it):
1) UDP-N-acetyl-alpha-D-glucosamine => UDP-N-acetyl-2-amino-2-deoxy-D-glucuronate. UDP-N-acetyl-alpha-D-glucosamine + 2 NAD+ + H2O <=> UDP-N-acetyl-2-amino-2-deoxy-D-glucuronate + 2 NADH + 2 H+ (R00421, EC 1.1.1.136). Catalysed by UDP-N-acetyl-D-glucosamine/UDP-N-acetyl-D-galactosamine dehydrogenase: tviB_1 (MspRI1_17430), tviB_2 (MspRI1_17580).
2) UDP-N-acetyl-2-amino-2-deoxy-D-glucuronate <=> UDP-N-acetyl-D-galactosaminuronic acid. Reaction R08706.
3) From the substrate of step 1: UDP-N-acetyl-alpha-D-glucosamine => UDP-N-acetyl-D-galactosamine. Reaction R00418.
4) UDP-N-acetyl-D-galactosamine => UDP-N-acetyl-D-galactosaminuronic acid. UDP-N-acetyl-D-galactosamine + 2 NAD+ + H2O <=> UDP-N-acetyl-D-galactosaminuronic acid + 2 NADH + 2 H+ (R06894, EC 1.1.1.-). Catalysed by UDP-N-acetyl-D-glucosamine/UDP-N-acetyl-D-galactosamine dehydrogenase: tviB_1, tviB_2.

Further reactions:
* Sedoheptulose 7-phosphate <=> D-glycero-beta-D-manno-Heptose 7-phosphate (R05645, EC 5.3.1.28). Catalysed by D-sedoheptulose 7-phosphate isomerase: MspRI1_32640.
* dTDP-4-dehydro-beta-L-rhamnose => dTDP-L-rhamnose. dTDP-L-rhamnose + NADP+ <=> dTDP-4-dehydro-beta-L-rhamnose + NADPH + H+ (R02777, EC 1.1.1.133). Catalysed by dTDP-4-dehydrorhamnose reductase: rfbD (MspRI1_31820).
* UDP-2-acetamido-2,6-dideoxy-beta-L-talose <=> UDP-N-acetyl-beta-L-fucosamine (R10676, EC 5.1.3.28). Catalysed by UDP-N-acetyl-L-fucosamine synthase: wecB (MspRI1_17400).
* Sedoheptulose 7-phosphate <=> D-glycero-alpha-D-manno-Heptose 7-phosphate (R09769, EC 5.3.1.28). Catalysed by D-sedoheptulose 7-phosphate isomerase: MspRI1_32640.
* D-Mannose 1-phosphate <=> GDP-mannose. GTP + D-Mannose 1-phosphate <=> Diphosphate + GDP-mannose (R00885, EC 2.7.7.13). Catalysed by mannose-1-phosphate guanylyltransferase: cpsB (MspRI1_33660).
* D-Glucose 1-phosphate <=> UDP-glucose. UTP + D-Glucose 1-phosphate <=> Diphosphate + UDP-glucose (R00289, EC 2.7.7.9). Catalysed by UTP--glucose-1-phosphate uridylyltransferase: galU (MspRI1_24670).
* N-Acetyl-alpha-D-glucosamine 1-phosphate => UDP-N-acetyl-alpha-D-glucosamine. UTP + N-Acetyl-alpha-D-glucosamine 1-phosphate <=> Diphosphate + UDP-N-acetyl-alpha-D-glucosamine (R00416, EC 2.7.7.23). Catalysed by bifunctional UDP-N-acetylglucosamine pyrophosphorylase / glucosamine-1-phosphate N-acetyltransferase: glmU (MspRI1_05210).

The pathway described above: O-Antigen nucleotide sugar biosynthesis - Marinobacter sp. RI1
KEGG pathway mrx00541
Class: Metabolism > Glycan biosynthesis and metabolism

Modules complete in this genome:
* CMP-KDO biosynthesis, ribulose-5P => CMP-KDO (M00063)
